Pantothenate and CoA biosynthesis in an organism or community that the file does not name
Subsystem of Opt208964_1_SEED_model (binfalse/BiVeS-SBML), a genome-scale metabolic model of an organism or community that the file does not name. It holds 12 reactions and 12 genes.
The model file names no subsystems; reactions are grouped by the subsystem or pathway that their identifiers have in BiGG, VMH, KEGG or MetaCyc, so a group may be only a fragment of its pathway.

1. (R)-Pantoate:NADP+ 2-oxidoreductase, EC 1.1.1.169
   NADP + Pantoate ⇌ H+ + 2-Dehydropantoate + NADPH  (cytosol)
   Genes: 0000000.0.peg.1753 or 0000000.0.peg.4397 or 0000000.0.peg.4692

2. 5,10-Methylenetetrahydrofolate:3-methyl-2-oxobutanoate, EC 2.1.2.11
   3-Methyl-2-oxobutanoate + H2O + 5-10-Methylenetetrahydrofolate ⇌ 2-Dehydropantoate + Tetrahydrofolate  (cytosol)
   Genes: 0000000.0.peg.1599 or 0000000.0.peg.4727

3. ATP:pantothenate 4'-phosphotransferase, EC 2.7.1.33
   ATP + PAN ⇌ 4-phosphopantothenate + ADP  (cytosol)
   Genes: 0000000.0.peg.4279

4. (R)-4'-Phosphopantothenate:L-cysteine ligase, EC 6.3.2.5
   ATP + L-Cysteine + 4-phosphopantothenate → AMP + PPi + (R)-4'-Phosphopantothenoyl-L-cysteine  (cytosol)
   Genes: 0000000.0.peg.5317

5. N-[(R)-4'-Phosphopantothenoyl]-L-cysteine carboxy-lyase, EC 4.1.1.36
   H+ + (R)-4'-Phosphopantothenoyl-L-cysteine → CO2 + Phosphopantetheine  (cytosol)
   Genes: 0000000.0.peg.5317

6. ATP:pantetheine-4'-phosphate adenylyltransferase, EC 2.7.7.3
   ATP + Phosphopantetheine ⇌ Dephospho-CoA + PPi  (cytosol)
   Genes: 0000000.0.peg.364

7. ATP:dephospho-CoA 3'-phosphotransferase, EC 2.7.1.24
   Dephospho-CoA + ATP → CoA + ADP  (cytosol)
   Genes: 0000000.0.peg.4529

8. [Acyl-carrier-protein] 4'-pantetheine-phosphohydrolase, EC 3.1.4.14
   ACP + H2O ⇌ apo-ACP + Phosphopantetheine  (cytosol)
   Genes: 0000000.0.peg.4353

9. CoA:apo-[acyl-carrier-protein] pantetheinephosphotransferase, EC 2.7.8.7
   apo-ACP + CoA ⇌ ACP + Adenosine 3-5-bisphosphate  (cytosol)
   Genes: 0000000.0.peg.1166

10. phosphopantothenate-cysteine ligase, EC 6.3.2.5
   L-Cysteine + 4-phosphopantothenate + CTP → PPi + (R)-4'-Phosphopantothenoyl-L-cysteine + CMP  (cytosol)
   Genes: 0000000.0.peg.5317

11. 2,3-Dihydroxy-3-methylbutanoate:NADP+ oxidoreductase (isomerizing), EC 1.1.1.86
   H+ + ALCTT + NADPH ⇌ NADP + 2,3-Dihydroxy-isovalerate  (cytosol)
   Genes: 0000000.0.peg.4692

12. 2,3-Dihydroxy-3-methylbutanoate hydro-lyase, EC 4.2.1.9
   2,3-Dihydroxy-isovalerate → 3-Methyl-2-oxobutanoate + H2O  (cytosol)
   Genes: 0000000.0.peg.354

Genes: 0000000.0.peg.1753, 0000000.0.peg.4397, 0000000.0.peg.4692, 0000000.0.peg.364, 0000000.0.peg.5317, 0000000.0.peg.1166, 0000000.0.peg.4279, 0000000.0.peg.354, 0000000.0.peg.4353, 0000000.0.peg.4529, 0000000.0.peg.1599, 0000000.0.peg.4727